# Metabolic pathways - Drosophila pseudoobscura (part 2 of 10)
KEGG pathway dpo01100
Organism: Drosophila pseudoobscura (Eukaryotes > Animals > Insects > Diptera)
Projected from a reference pathway through KEGG orthologs, so not all of it need apply to this organism.

Pentose phosphate pathway (Pentose phosphate cycle) (module M00004, complete in this genome):
Step 8: D-Erythrose 4-phosphate + D-Xylulose 5-phosphate <=> D-Fructose 6-phosphate + D-Glyceraldehyde 3-phosphate. D-Fructose 6-phosphate + D-Glyceraldehyde 3-phosphate <=> D-Erythrose 4-phosphate + D-Xylulose 5-phosphate (R01067, EC 2.2.1.1). Catalysed by transketolase: 6897425.
Step 9: D-Fructose 6-phosphate <=> alpha-D-Glucose 6-phosphate. alpha-D-Glucose 6-phosphate <=> D-Fructose 6-phosphate (R13199, EC 5.3.1.9). Catalysed by glucose-6-phosphate isomerase: Pgi (4805043).
Step 10: alpha-D-Glucose 6-phosphate <=> beta-D-Glucose 6-phosphate (R02739, EC 5.1.3.15, 5.3.1.9). Catalysed by glucose-6-phosphate 1-epimerase: 4816407; glucose-6-phosphate isomerase: Pgi.

Glycolysis (Embden-Meyerhof pathway), glucose => pyruvate (module M00001, complete in this genome):
Step 1: alpha-D-Glucose <=> alpha-D-Glucose 6-phosphate. ATP + alpha-D-Glucose <=> ADP + alpha-D-Glucose 6-phosphate (R01786, EC 2.7.1.1). Catalysed by hexokinase: Hex-t1 (4802174), Hex-C (4803365), Hex-A (4815359), Hex-t2 (6897492). Alternatively: alpha-D-Glucose + ADP <=> alpha-D-Glucose 6-phosphate + AMP (R09085, EC 2.7.1.147). Catalysed by ADP-dependent glucokinase: 4813661.
Step 2: alpha-D-Glucose 6-phosphate <=> D-Fructose 6-phosphate. Reaction R13199 (Pgi), as in step 9 of module M00004.
Step 3: D-Fructose 6-phosphate <=> D-Fructose 1,6-bisphosphate. ATP + D-Fructose 6-phosphate <=> ADP + D-Fructose 1,6-bisphosphate (R00756, EC 2.7.1.11). Catalysed by 6-phosphofructokinase 1: Pfk (4804562).
Step 4: D-Fructose 1,6-bisphosphate <=> Glycerone phosphate + D-Glyceraldehyde 3-phosphate (R01068, EC 4.1.2.13). Catalysed by fructose-bisphosphate aldolase, class I: 4802179, Ald1 (4802184).
Step 5: Glycerone phosphate <=> D-Glyceraldehyde 3-phosphate. D-Glyceraldehyde 3-phosphate <=> Glycerone phosphate (R01015, EC 5.3.1.1). Catalysed by triosephosphate isomerase (TIM): Tpi (4800416).
Step 6: D-Glyceraldehyde 3-phosphate <=> 3-Phospho-D-glyceroyl phosphate. D-Glyceraldehyde 3-phosphate + Orthophosphate + NAD+ <=> 3-Phospho-D-glyceroyl phosphate + NADH + H+ (R01061, EC 1.2.1.12). Catalysed by glyceraldehyde 3-phosphate dehydrogenase (phosphorylating): 4804189, Gapdh2 (4811785).
Step 7: 3-Phospho-D-glyceroyl phosphate <=> 3-Phospho-D-glycerate. ATP + 3-Phospho-D-glycerate <=> ADP + 3-Phospho-D-glyceroyl phosphate (R01512, EC 2.7.2.3). Catalysed by phosphoglycerate kinase: Pgk (4816379), 4816589.
Step 8: 3-Phospho-D-glycerate <=> 2-Phospho-D-glycerate. 2-Phospho-D-glycerate <=> 3-Phospho-D-glycerate (R01518, EC 5.4.2.11). Catalysed by 2,3-bisphosphoglycerate-dependent phosphoglycerate mutase: Pglym78 (4801166), 4801680, Pglym87 (4802611).
Step 9: 2-Phospho-D-glycerate <=> Phosphoenolpyruvate. 2-Phospho-D-glycerate <=> Phosphoenolpyruvate + H2O (R00658, EC 4.2.1.11). Catalysed by enolase 1/2/3: Eno (4817507).
Step 10: Phosphoenolpyruvate <=> Pyruvate. ATP + Pyruvate <=> ADP + Phosphoenolpyruvate (R00200, EC 2.7.1.40). Catalysed by pyruvate kinase: 4801685, 4813454, 4813901, 4816355, 6897308.

De novo purine biosynthesis, PRPP + glutamine => IMP (module M00048, complete in this genome):
Step 1: 5-Phospho-alpha-D-ribose 1-diphosphate + L-Glutamine <=> 5-Phosphoribosylamine. 5-Phosphoribosylamine + Diphosphate + L-Glutamate <=> L-Glutamine + 5-Phospho-alpha-D-ribose 1-diphosphate + H2O (R01072, EC 2.4.2.14). Catalysed by amidophosphoribosyltransferase: Prat (4802993), Prat2 (4812104).
Step 2: 5-Phosphoribosylamine <=> 5'-Phosphoribosylglycinamide. ATP + 5-Phosphoribosylamine + Glycine <=> ADP + Orthophosphate + 5'-Phosphoribosylglycinamide (R04144, EC 6.3.4.13). Catalysed by phosphoribosylamine--glycine ligase / phosphoribosylglycinamide formyltransferase / phosphoribosylformylglycinamidine cyclo-ligase: Gart (4817813).
Step 3: 5'-Phosphoribosylglycinamide <=> 5'-Phosphoribosyl-N-formylglycinamide. 10-Formyltetrahydrofolate + 5'-Phosphoribosylglycinamide <=> Tetrahydrofolate + 5'-Phosphoribosyl-N-formylglycinamide (R04325, EC 2.1.2.2). Catalysed by phosphoribosylamine--glycine ligase / phosphoribosylglycinamide formyltransferase / phosphoribosylformylglycinamidine cyclo-ligase: Gart.
Step 4: 5'-Phosphoribosyl-N-formylglycinamide <=> 2-(Formamido)-N1-(5'-phosphoribosyl)acetamidine. ATP + 5'-Phosphoribosyl-N-formylglycinamide + L-Glutamine + H2O <=> ADP + Orthophosphate + 2-(Formamido)-N1-(5'-phosphoribosyl)acetamidine + L-Glutamate (R04463, EC 6.3.5.3). Catalysed by phosphoribosylformylglycinamidine synthase: Pfas (4817941).
Step 5: 2-(Formamido)-N1-(5'-phosphoribosyl)acetamidine <=> Aminoimidazole ribotide. ATP + 2-(Formamido)-N1-(5'-phosphoribosyl)acetamidine <=> ADP + Orthophosphate + Aminoimidazole ribotide (R04208, EC 6.3.3.1). Catalysed by phosphoribosylamine--glycine ligase / phosphoribosylglycinamide formyltransferase / phosphoribosylformylglycinamidine cyclo-ligase: Gart.
Step 6: Aminoimidazole ribotide <=> 5-Carboxyamino-1-(5-phospho-D-ribosyl)imidazole. Reaction R07404. No gene is listed for this step.
Step 7: 5-Carboxyamino-1-(5-phospho-D-ribosyl)imidazole <=> 1-(5-Phospho-D-ribosyl)-5-amino-4-imidazolecarboxylate. Reaction R07405. No gene is listed for this step.
* Alternative to steps 6-7: Aminoimidazole ribotide <=> 1-(5-Phospho-D-ribosyl)-5-amino-4-imidazolecarboxylate. 1-(5-Phospho-D-ribosyl)-5-amino-4-imidazolecarboxylate <=> Aminoimidazole ribotide + CO2 (R04209, EC 4.1.1.21). Catalysed by phosphoribosylaminoimidazole carboxylase / phosphoribosylaminoimidazole-succinocarboxamide synthase: Paics (4814561).
Step 8: 1-(5-Phospho-D-ribosyl)-5-amino-4-imidazolecarboxylate <=> 1-(5'-Phosphoribosyl)-5-amino-4-(N-succinocarboxamide)-imidazole. ATP + 1-(5-Phospho-D-ribosyl)-5-amino-4-imidazolecarboxylate + L-Aspartate <=> ADP + Orthophosphate + 1-(5'-Phosphoribosyl)-5-amino-4-(N-succinocarboxamide)-imidazole (R04591, EC 6.3.2.6). Catalysed by phosphoribosylaminoimidazole carboxylase / phosphoribosylaminoimidazole-succinocarboxamide synthase: Paics.
Step 9: 1-(5'-Phosphoribosyl)-5-amino-4-(N-succinocarboxamide)-imidazole <=> 1-(5'-Phosphoribosyl)-5-amino-4-imidazolecarboxamide. 1-(5'-Phosphoribosyl)-5-amino-4-(N-succinocarboxamide)-imidazole <=> Fumarate + 1-(5'-Phosphoribosyl)-5-amino-4-imidazolecarboxamide (R04559, EC 4.3.2.2). Catalysed by adenylosuccinate lyase: Adsl (4802091).
Step 10: 1-(5'-Phosphoribosyl)-5-amino-4-imidazolecarboxamide <=> 1-(5'-Phosphoribosyl)-5-formamido-4-imidazolecarboxamide. 10-Formyltetrahydrofolate + 1-(5'-Phosphoribosyl)-5-amino-4-imidazolecarboxamide <=> Tetrahydrofolate + 1-(5'-Phosphoribosyl)-5-formamido-4-imidazolecarboxamide (R04560, EC 2.1.2.3). Catalysed by phosphoribosylaminoimidazolecarboxamide formyltransferase / IMP cyclohydrolase: 4801289.
Step 11: 1-(5'-Phosphoribosyl)-5-formamido-4-imidazolecarboxamide <=> IMP. IMP + H2O <=> 1-(5'-Phosphoribosyl)-5-formamido-4-imidazolecarboxamide (R01127, EC 3.5.4.10). Catalysed by phosphoribosylaminoimidazolecarboxamide formyltransferase / IMP cyclohydrolase: 4801289.

Methionine salvage pathway (module M00034, complete in this genome):
Step 1: L-Methionine <=> S-Adenosyl-L-methionine. Orthophosphate + Diphosphate + S-Adenosyl-L-methionine <=> ATP + L-Methionine + H2O (R00177, EC 2.5.1.6). Catalysed by S-adenosylmethionine synthetase: Sam-S (4817790).
Step 2: S-Adenosyl-L-methionine <=> S-Adenosylmethioninamine. S-Adenosyl-L-methionine + H+ <=> S-Adenosylmethioninamine + CO2 (R00178, EC 4.1.1.50). Catalysed by S-adenosylmethionine decarboxylase: SamDC (26533591).
Step 3: S-Adenosylmethioninamine <=> 5'-Methylthioadenosine. S-Adenosylmethioninamine + Putrescine <=> 5'-Methylthioadenosine + Spermidine (R01920, EC 2.5.1.16). Catalysed by spermidine synthase: SpdS (4802132).
Step 4: 5'-Methylthioadenosine <=> 5-Methylthio-D-ribose. Reaction R01401. No gene is listed for this step.
Step 5: 5-Methylthio-D-ribose <=> S-Methyl-5-thio-D-ribose 1-phosphate. Reaction R04143. No gene is listed for this step.
* Alternative to steps 4-5: 5'-Methylthioadenosine <=> S-Methyl-5-thio-D-ribose 1-phosphate. 5'-Methylthioadenosine + Orthophosphate <=> Adenine + S-Methyl-5-thio-D-ribose 1-phosphate (R01402, EC 2.4.2.28). Catalysed by 5'-methylthioadenosine phosphorylase: 4802126, Mtap (4803922).
Step 6: S-Methyl-5-thio-D-ribose 1-phosphate <=> S-Methyl-5-thio-D-ribulose 1-phosphate (R04420, EC 5.3.1.23). Catalysed by methylthioribose-1-phosphate isomerase: 4800729.
Step 7: S-Methyl-5-thio-D-ribulose 1-phosphate <=> 2,3-Diketo-5-methylthiopentyl-1-phosphate. S-Methyl-5-thio-D-ribulose 1-phosphate <=> 2,3-Diketo-5-methylthiopentyl-1-phosphate + H2O (R07392, EC 4.2.1.109). Catalysed by methylthioribulose-1-phosphate dehydratase: 4815319.
Step 8: 2,3-Diketo-5-methylthiopentyl-1-phosphate <=> 2-Hydroxy-3-keto-5-methylthiopentenyl-1-phosphate. Reaction R07393. No gene is listed for this step.
Step 9: 2-Hydroxy-3-keto-5-methylthiopentenyl-1-phosphate <=> 1,2-Dihydroxy-5-(methylthio)pent-1-en-3-one. Reaction R07394. No gene is listed for this step.
* Alternative to steps 8-9: 2,3-Diketo-5-methylthiopentyl-1-phosphate <=> 1,2-Dihydroxy-5-(methylthio)pent-1-en-3-one. 2,3-Diketo-5-methylthiopentyl-1-phosphate + H2O <=> 1,2-Dihydroxy-5-(methylthio)pent-1-en-3-one + Orthophosphate (R07395, EC 3.1.3.77). Catalysed by enolase-phosphatase E1: Enoph (4802489).
Step 10: 1,2-Dihydroxy-5-(methylthio)pent-1-en-3-one <=> 4-Methylthio-2-oxobutanoic acid. 1,2-Dihydroxy-5-(methylthio)pent-1-en-3-one + Oxygen <=> 4-Methylthio-2-oxobutanoic acid + Formate (R07364, EC 1.13.11.54). Catalysed by 1,2-dihydroxy-3-keto-5-methylthiopentene dioxygenase: Adi1 (4812932).
Step 11: 4-Methylthio-2-oxobutanoic acid <=> L-Methionine. 4-Methylthio-2-oxobutanoic acid + L-Glutamate <=> L-Methionine + 2-Oxoglutarate (R07396, EC 2.6.1.5). Catalysed by tyrosine aminotransferase: Tat (4814877).

Leucine degradation, leucine => acetoacetate + acetyl-CoA (module M00036, complete in this genome):
Step 1: L-Leucine <=> 4-Methyl-2-oxopentanoate. L-Leucine + 2-Oxoglutarate <=> 4-Methyl-2-oxopentanoate + L-Glutamate (R01090, EC 2.6.1.42). Catalysed by branched-chain amino acid aminotransferase: Bcat (4815942).
Step 2: 4-Methyl-2-oxopentanoate + Enzyme N6-(lipoyl)lysine => [Dihydrolipoyllysine-residue (2-methylpropanoyl)transferase] S-(3-methylbutanoyl)dihydrolipoyllysine. 4-Methyl-2-oxopentanoate + Thiamin diphosphate <=> 3-Methyl-1-hydroxybutyl-ThPP + CO2 (R07601, EC 1.2.4.4). Catalysed by 2-oxoisovalerate dehydrogenase E1 component subunit alpha: BckdhA (4802698); 2-oxoisovalerate dehydrogenase E1 component subunit beta: BckdhB (6899751). Then: 3-Methyl-1-hydroxybutyl-ThPP + Enzyme N6-(lipoyl)lysine <=> [Dihydrolipoyllysine-residue (2-methylpropanoyl)transferase] S-(3-methylbutanoyl)dihydrolipoyllysine + Thiamin diphosphate (R07602, EC 1.2.4.4). Catalysed by 2-oxoisovalerate dehydrogenase E1 component subunit alpha: BckdhA; 2-oxoisovalerate dehydrogenase E1 component subunit beta: BckdhB.
Step 3: [Dihydrolipoyllysine-residue (2-methylpropanoyl)transferase] S-(3-methylbutanoyl)dihydrolipoyllysine <=> 3-Methylbutanoyl-CoA + Enzyme N6-(dihydrolipoyl)lysine. 3-Methylbutanoyl-CoA + Enzyme N6-(dihydrolipoyl)lysine <=> CoA + [Dihydrolipoyllysine-residue (2-methylpropanoyl)transferase] S-(3-methylbutanoyl)dihydrolipoyllysine (R04097, EC 2.3.1.168). Catalysed by 2-oxoisovalerate dehydrogenase E2 component (dihydrolipoyl transacylase): Dbct (4815955).
Step 4: Enzyme N6-(dihydrolipoyl)lysine <=> Enzyme N6-(lipoyl)lysine. Reaction R07618 (4813108), as in step 6 of module M00009.
Step 5: From the product of step 3: 3-Methylbutanoyl-CoA <=> 3-Methylcrotonyl-CoA. 3-Methylbutanoyl-CoA + FAD <=> 3-Methylcrotonyl-CoA + FADH2 (R04095, EC 1.3.8.4, 1.3.8.7). Catalysed by acyl-CoA dehydrogenase: Mcad; isovaleryl-CoA dehydrogenase: 4812738.
Step 6: 3-Methylcrotonyl-CoA <=> 3-Methylglutaconyl-CoA. ATP + 3-Methylcrotonyl-CoA + HCO3- <=> ADP + Orthophosphate + 3-Methylglutaconyl-CoA (R04138, EC 6.4.1.4). Catalysed by 3-methylcrotonyl-CoA carboxylase alpha subunit: Mccc1 (4801707); 3-methylcrotonyl-CoA carboxylase beta subunit: Mccc2 (4803404).
Step 7: 3-Methylglutaconyl-CoA <=> (S)-3-Hydroxy-3-methylglutaryl-CoA. (S)-3-Hydroxy-3-methylglutaryl-CoA <=> 3-Methylglutaconyl-CoA + H2O (R02085, EC 4.2.1.18). Catalysed by methylglutaconyl-CoA hydratase: 4803382.
Step 8: (S)-3-Hydroxy-3-methylglutaryl-CoA <=> Acetoacetate. (S)-3-Hydroxy-3-methylglutaryl-CoA <=> Acetyl-CoA + Acetoacetate (R01360, EC 4.1.3.4). Catalysed by hydroxymethylglutaryl-CoA lyase: Hmgcl (4816107).

Gluconeogenesis, oxaloacetate => fructose-6P (module M00003, complete in this genome):
Step 1: Oxaloacetate <=> Phosphoenolpyruvate. GTP + Oxaloacetate <=> GDP + Phosphoenolpyruvate + CO2 (R00431, EC 4.1.1.32). Catalysed by phosphoenolpyruvate carboxykinase (GTP): Pepck2 (4804370), Pepck1 (4804371). Alternatively: ITP + Oxaloacetate <=> IDP + Phosphoenolpyruvate + CO2 (R00726, EC 4.1.1.32). Catalysed by phosphoenolpyruvate carboxykinase (GTP): Pepck2, Pepck1.
Step 2: Phosphoenolpyruvate <=> 2-Phospho-D-glycerate. Reaction R00658 (Eno), as in step 9 of module M00001.
Step 3: 2-Phospho-D-glycerate <=> 3-Phospho-D-glycerate. Reaction R01518 (Pglym78, 4801680, Pglym87), as in step 8 of module M00001.
Step 4: 3-Phospho-D-glycerate <=> 3-Phospho-D-glyceroyl phosphate. Reaction R01512 (Pgk, 4816589), as in step 7 of module M00001.
Step 5: 3-Phospho-D-glyceroyl phosphate <=> D-Glyceraldehyde 3-phosphate. Reaction R01061 (4804189, Gapdh2), as in step 6 of module M00001.
Step 6: D-Glyceraldehyde 3-phosphate <=> Glycerone phosphate. Reaction R01015 (Tpi), as in step 5 of module M00001.
Step 7: Glycerone phosphate + D-Glyceraldehyde 3-phosphate <=> D-Fructose 1,6-bisphosphate. Reaction R01068 (4802179, Ald1), as in step 4 of module M00001.
Step 8: D-Fructose 1,6-bisphosphate <=> D-Fructose 6-phosphate. D-Fructose 1,6-bisphosphate + H2O <=> D-Fructose 6-phosphate + Orthophosphate (R00762, EC 3.1.3.11). Catalysed by fructose-1,6-bisphosphatase I: fbp (4816166).

Adenine ribonucleotide degradation, AMP => Urate (module M00958, complete in this genome):
Step 1: AMP <=> IMP. AMP + H2O <=> IMP + Ammonia (R00181, EC 3.5.4.6). Catalysed by AMP deaminase: AMPdeam (6901532).
Step 2: IMP <=> Inosine. IMP + H2O <=> Inosine + Orthophosphate (R01126, EC 3.1.3.5). Catalysed by 5'-nucleotidase: 4805331, Nt5b (6901020); 5'-nucleotidase: veil (4803932), NT5E-2 (4803933), 6898299.
Step 3: From the substrate of step 1: AMP <=> Adenosine. AMP + H2O <=> Adenosine + Orthophosphate (R00183, EC 3.1.3.5). Catalysed by 5'-nucleotidase: 4805331, Nt5b; 5'-nucleotidase: veil, NT5E-2, 6898299.
Step 4: Adenosine <=> Inosine. Adenosine + H2O <=> Inosine + Ammonia (R01560, EC 3.5.4.4). Catalysed by adenosine deaminase CECR1: Adgf-D (4801298), Adgf-E (4803973), Adgf-A (4813216), Adgf-A2 (4813402), Adgf-B (4813642), Adgf-C (6897137).
Step 5: Inosine <=> Hypoxanthine. Inosine + Orthophosphate <=> Hypoxanthine + alpha-D-Ribose 1-phosphate (R01863, EC 2.4.2.1). Catalysed by purine-nucleoside phosphorylase: 4804525, 4813694.
Step 6: Hypoxanthine <=> Xanthine. Hypoxanthine + NAD+ + H2O <=> Xanthine + NADH + H+ (R01768, EC 1.17.1.4). Catalysed by xanthine dehydrogenase/oxidase: 117183732, ry (4801405), 4803309, AOX2 (4803310), 5384075, AOX3 (5384076), 6898005, 6898345. Alternatively: Hypoxanthine + Oxygen + H2O <=> Xanthine + Hydrogen peroxide (R01769, EC 1.17.3.2). Catalysed by xanthine dehydrogenase/oxidase: 117183732, ry, 4803309, AOX2, 5384075, AOX3, 6898005, 6898345.
Step 7: Xanthine <=> Urate. Xanthine + NAD+ + H2O <=> Urate + NADH + H+ (R02103, EC 1.17.1.4). Catalysed by xanthine dehydrogenase/oxidase: 117183732, ry, 4803309, AOX2, 5384075, AOX3, 6898005, 6898345. Alternatively: Xanthine + H2O + Oxygen <=> Urate + Hydrogen peroxide (R02107, EC 1.17.3.2). Catalysed by xanthine dehydrogenase/oxidase: 117183732, ry, 4803309, AOX2, 5384075, AOX3, 6898005, 6898345.

Deoxyribonucleotide biosynthesis, ADP/GDP/CDP/UDP => dATP/dGTP/dCTP/dUTP (module M00053, complete in this genome):
Step 1: ADP <=> dADP. dADP + Thioredoxin disulfide + H2O <=> Thioredoxin + ADP (R02017, EC 1.17.4.1). Catalysed by ribonucleoside-diphosphate reductase subunit M1: RnrL (117184255); ribonucleoside-diphosphate reductase subunit M2: RnrS (4804895).
Step 2: dADP <=> dATP. ATP + dADP <=> ADP + dATP (R01137, EC 2.7.4.6). Catalysed by nucleoside-diphosphate kinase: 4800321, nmdyn-D7 (4802803), nmdyn-D6 (4814603), awd (6897407).
Step 3: New starting compound: GDP <=> dGDP. dGDP + Thioredoxin disulfide + H2O <=> GDP + Thioredoxin (R02019, EC 1.17.4.1). Catalysed by ribonucleoside-diphosphate reductase subunit M1: RnrL; ribonucleoside-diphosphate reductase subunit M2: RnrS.
Step 4: dGDP <=> dGTP. ATP + dGDP <=> ADP + dGTP (R01857, EC 2.7.4.6). Catalysed by nucleoside-diphosphate kinase: 4800321, nmdyn-D7, nmdyn-D6, awd.
Step 5: New starting compound: CDP <=> dCDP. dCDP + Thioredoxin disulfide + H2O <=> Thioredoxin + CDP (R02024, EC 1.17.4.1). Catalysed by ribonucleoside-diphosphate reductase subunit M1: RnrL; ribonucleoside-diphosphate reductase subunit M2: RnrS.
Step 6: dCDP <=> dCTP. ATP + dCDP <=> ADP + dCTP (R02326, EC 2.7.4.6). Catalysed by nucleoside-diphosphate kinase: 4800321, nmdyn-D7, nmdyn-D6, awd.
Step 7: New starting compound: UDP <=> dUDP. dUDP + Thioredoxin disulfide + H2O <=> Thioredoxin + UDP (R02018, EC 1.17.4.1). Catalysed by ribonucleoside-diphosphate reductase subunit M1: RnrL; ribonucleoside-diphosphate reductase subunit M2: RnrS.
Step 8: dUDP <=> dUTP. ATP + dUDP <=> ADP + dUTP (R02331, EC 2.7.4.6). Catalysed by nucleoside-diphosphate kinase: 4800321, nmdyn-D7, nmdyn-D6, awd.

Glucuronate pathway (uronate pathway) (module M00014, complete in this genome):
Step 1: UDP-glucose <=> UDP-glucuronate. UDP-glucose + H2O + 2 NAD+ <=> UDP-glucuronate + 2 NADH + 2 H+ (R00286, EC 1.1.1.22). Catalysed by UDPglucose 6-dehydrogenase: sgl (4814032).
Step 2: UDP-glucuronate <=> beta-D-Glucuronoside. UDP-glucuronate + ROH <=> UDP + beta-D-Glucuronoside (R01383, EC 2.4.1.17). Catalysed by glucuronosyltransferase: Ugt35C1 (4803126), Ugt302K1 (4803128), Ugt35A1 (4803130), Ugt304A1 (4803131), Ugt303A1 (4803136), Ugt49B1 (4803762), Ugt49C1 (4803763), Ugt316A1 (4812352), 4816157, Ugt36D1 (4816868), Ugt36F1 (4816869), Ugt301D1 (4816902), Ugt37E1 (4817037), Ugt36A1 (4817186), Ugt36E1 (4817331), Ugt37C2 (4817450), 6897937, 6902429, 6902430, Ugt37D1 (6902878), Ugt317A1 (6903244), Ugt307A1 (6903296).
Step 3: beta-D-Glucuronoside <=> D-Glucuronate. H2O + beta-D-Glucuronoside <=> D-Glucuronate + Alcohol (R01478, EC 3.2.1.31). Catalysed by beta-glucuronidase: 4805742, betaGlu (6899124).
Step 4: D-Glucuronate <=> L-Gulonate. L-Gulonate + NADP+ <=> D-Glucuronate + NADPH + H+ (R01481, EC 1.1.1.2). Catalysed by alcohol dehydrogenase (NADP+): 4801291.
Step 5: L-Gulonate <=> 3-Dehydro-L-gulonate. L-Gulonate + NAD+ <=> 3-Dehydro-L-gulonate + NADH + H+ (R02640, EC 1.1.1.45). Catalysed by L-gulonate 3-dehydrogenase: Had2 (4803972), Had1 (6901728).
Step 6: 3-Dehydro-L-gulonate <=> L-Xylulose. Reaction R01905. No gene is listed for this step.
Step 7: L-Xylulose <=> Xylitol. Xylitol + NADP+ <=> L-Xylulose + NADPH + H+ (R01904, EC 1.1.1.10). Catalysed by L-xylulose reductase: 4814533.
Step 8: Xylitol <=> D-Xylulose. Xylitol + NAD+ <=> D-Xylulose + NADH + H+ (R01896, EC 1.1.1.14). Catalysed by L-iditol 2-dehydrogenase: Sodh1 (6897523), Sodh2 (6897924), 6897947.
Step 9: D-Xylulose <=> D-Xylulose 5-phosphate. ATP + D-Xylulose <=> ADP + D-Xylulose 5-phosphate (R01639, EC 2.7.1.17). Catalysed by xylulokinase: 4802087.

beta-Oxidation, peroxisome, VLCFA (module M00861, complete in this genome):
Step 1: (6Z,9Z,12Z,15Z,18Z,21Z)-Tetracosahexaenoyl-CoA => (2E,6Z,9Z,12Z,15Z,18Z,21Z)-Tetracosaheptaenoyl-CoA. (6Z,9Z,12Z,15Z,18Z,21Z)-Tetracosahexaenoyl-CoA + Oxygen <=> (2E,6Z,9Z,12Z,15Z,18Z,21Z)-Tetracosaheptaenoyl-CoA + Hydrogen peroxide (R07934, EC 1.3.3.6). Catalysed by acyl-CoA oxidase: ACOX1, Acox57D-d, 4816031, Acox3, 4816597, Acox57D-p.
Step 2: (2E,6Z,9Z,12Z,15Z,18Z,21Z)-Tetracosaheptaenoyl-CoA => (3R,6Z,9Z,12Z,15Z,18Z,21Z)-3-Hydroxytetracosahexaenoyl-CoA. (3R,6Z,9Z,12Z,15Z,18Z,21Z)-3-Hydroxytetracosahexaenoyl-CoA <=> (2E,6Z,9Z,12Z,15Z,18Z,21Z)-Tetracosaheptaenoyl-CoA + H2O (R07935, EC 4.2.1.119). Catalysed by (3R)-3-hydroxyacyl-CoA dehydrogenase / 3a,7a,12a-trihydroxy-5b-cholest-24-enoyl-CoA hydratase / enoyl-CoA hydratase 2: Mfe2 (4815128).
Step 3: (3R,6Z,9Z,12Z,15Z,18Z,21Z)-3-Hydroxytetracosahexaenoyl-CoA => (6Z,9Z,12Z,15Z,18Z,21Z)-3-Oxotetracosahexaenoyl-CoA. (3R,6Z,9Z,12Z,15Z,18Z,21Z)-3-Hydroxytetracosahexaenoyl-CoA + NAD+ <=> (6Z,9Z,12Z,15Z,18Z,21Z)-3-Oxotetracosahexaenoyl-CoA + NADH + H+ (R07936, EC 1.1.1.-). Catalysed by (3R)-3-hydroxyacyl-CoA dehydrogenase / 3a,7a,12a-trihydroxy-5b-cholest-24-enoyl-CoA hydratase / enoyl-CoA hydratase 2: Mfe2.
Step 4: (6Z,9Z,12Z,15Z,18Z,21Z)-3-Oxotetracosahexaenoyl-CoA => (4Z,7Z,10Z,13Z,16Z,19Z)-Docosahexaenoyl-CoA. (4Z,7Z,10Z,13Z,16Z,19Z)-Docosahexaenoyl-CoA + Acetyl-CoA <=> CoA + (6Z,9Z,12Z,15Z,18Z,21Z)-3-Oxotetracosahexaenoyl-CoA (R07937, EC 2.3.1.176). Catalysed by sterol carrier protein 2: ScpX (4817196), 6902956.
Step 5: New starting compound: (6Z,9Z,12Z,15Z,18Z)-Tetracosapentaenoyl-CoA => (2E,6Z,9Z,12Z,15Z,18Z)-Tetracosahexaenoyl-CoA. (6Z,9Z,12Z,15Z,18Z)-Tetracosapentaenoyl-CoA + Oxygen <=> (2E,6Z,9Z,12Z,15Z,18Z)-Tetracosahexaenoyl-CoA + Hydrogen peroxide (R07950, EC 1.3.3.6). Catalysed by acyl-CoA oxidase: ACOX1, Acox57D-d, 4816031, Acox3, 4816597, Acox57D-p.
Step 6: (2E,6Z,9Z,12Z,15Z,18Z)-Tetracosahexaenoyl-CoA => (3R,6Z,9Z,12Z,15Z,18Z)-3-Hydroxytetracosapentaenoyl-CoA. (3R,6Z,9Z,12Z,15Z,18Z)-3-Hydroxytetracosapentaenoyl-CoA <=> (2E,6Z,9Z,12Z,15Z,18Z)-Tetracosahexaenoyl-CoA + H2O (R07951, EC 4.2.1.119). Catalysed by (3R)-3-hydroxyacyl-CoA dehydrogenase / 3a,7a,12a-trihydroxy-5b-cholest-24-enoyl-CoA hydratase / enoyl-CoA hydratase 2: Mfe2.
Step 7: (3R,6Z,9Z,12Z,15Z,18Z)-3-Hydroxytetracosapentaenoyl-CoA => (6Z,9Z,12Z,15Z,18Z)-3-Oxotetracosapentaenoyl-CoA. (3R,6Z,9Z,12Z,15Z,18Z)-3-Hydroxytetracosapentaenoyl-CoA + NAD+ <=> (6Z,9Z,12Z,15Z,18Z)-3-Oxotetracosapentaenoyl-CoA + NADH + H+ (R07952, EC 1.1.1.-). Catalysed by (3R)-3-hydroxyacyl-CoA dehydrogenase / 3a,7a,12a-trihydroxy-5b-cholest-24-enoyl-CoA hydratase / enoyl-CoA hydratase 2: Mfe2.
Step 8: (6Z,9Z,12Z,15Z,18Z)-3-Oxotetracosapentaenoyl-CoA => (4Z,7Z,10Z,13Z,16Z)-Docosapentaenoyl-CoA. (4Z,7Z,10Z,13Z,16Z)-Docosapentaenoyl-CoA + Acetyl-CoA <=> CoA + (6Z,9Z,12Z,15Z,18Z)-3-Oxotetracosapentaenoyl-CoA (R07953, EC 2.3.1.176). Catalysed by sterol carrier protein 2: ScpX, 6902956.

Heme biosynthesis, animals and fungi, glycine => heme (module M00868, complete in this genome):
Step 1: Glycine <=> 5-Aminolevulinate. Succinyl-CoA + Glycine <=> 5-Aminolevulinate + CoA + CO2 (R00830, EC 2.3.1.37). Catalysed by 5-aminolevulinate synthase: Alas (4804282).
Step 2: 5-Aminolevulinate <=> Porphobilinogen. 2 5-Aminolevulinate <=> Porphobilinogen + 2 H2O (R00036, EC 4.2.1.24). Catalysed by porphobilinogen synthase: Pbgs (4813288).
Step 3: Porphobilinogen <=> Hydroxymethylbilane. 4 Porphobilinogen + H2O <=> Hydroxymethylbilane + 4 Ammonia (R00084, EC 2.5.1.61). Catalysed by hydroxymethylbilane synthase: Hmbs (4812513).
Step 4: Hydroxymethylbilane <=> Uroporphyrinogen III. Hydroxymethylbilane <=> Uroporphyrinogen III + H2O (R03165, EC 4.2.1.75). Catalysed by uroporphyrinogen-III synthase: Uros2 (4802543), Uros1 (4815378).
Step 5: Uroporphyrinogen III <=> Coproporphyrinogen III. Uroporphyrinogen III <=> Coproporphyrinogen III + 4 CO2 (R03197, EC 4.1.1.37). Catalysed by uroporphyrinogen decarboxylase: Urod (4805111).
Step 6: Coproporphyrinogen III <=> Protoporphyrinogen IX. Coproporphyrinogen III + Oxygen <=> Protoporphyrinogen IX + 2 CO2 + 2 H2O (R03220, EC 1.3.3.3). Catalysed by coproporphyrinogen III oxidase: Coprox (4816119).
Step 7: Protoporphyrinogen IX <=> Protoporphyrin. Protoporphyrinogen IX + 3 Oxygen <=> Protoporphyrin + 3 Hydrogen peroxide (R03222, EC 1.3.3.4). Catalysed by protoporphyrinogen/coproporphyrinogen III oxidase: Ppox (4800446).
Step 8: Protoporphyrin <=> Heme. Protoporphyrin + Fe2+ <=> Heme + 2 H+ (R00310, EC 4.98.1.1). Catalysed by protoporphyrin/coproporphyrin ferrochelatase: FeCH (4801935).

Ubiquinone biosynthesis, eukaryotes, 4-hydroxybenzoate + polyprenyl-PP => ubiquinone (module M00128, complete in this genome):
Step 1: 4-Hydroxybenzoate + all-trans-Polyprenyl diphosphate <=> 4-Hydroxy-3-polyprenylbenzoate. all-trans-Polyprenyl diphosphate + 4-Hydroxybenzoate <=> 4-Hydroxy-3-polyprenylbenzoate + Diphosphate (R05000, EC 2.5.1.39). Catalysed by 4-hydroxybenzoate polyprenyltransferase: Coq2 (4801812).
Step 2: 4-Hydroxy-3-polyprenylbenzoate <=> 3,4-Dihydroxy-5-polyprenylbenzoate. 4-Hydroxy-3-polyprenylbenzoate + 2 Reduced [2Fe-2S] ferredoxin + Oxygen + 2 H+ <=> 3,4-Dihydroxy-5-polyprenylbenzoate + 2 Oxidized [2Fe-2S] ferredoxin + H2O (R08770, EC 1.14.15.45). Catalysed by 4-hydroxy-3-polyprenylbenzoate 5-hydroxylase / 2-methoxy-6-polyprenylphenol 4-hydroxylase: Coq6 (4818009).
Step 3: 3,4-Dihydroxy-5-polyprenylbenzoate <=> 3-Methoxy-4-hydroxy-5-polyprenylbenzoate. 3,4-Dihydroxy-5-polyprenylbenzoate + S-Adenosyl-L-methionine <=> 3-Methoxy-4-hydroxy-5-polyprenylbenzoate + S-Adenosyl-L-homocysteine (R08771, EC 2.1.1.114). Catalysed by polyprenyldihydroxybenzoate methyltransferase / 3-demethylubiquinol 3-O-methyltransferase: Coq3 (4818186).
Step 4: 3-Methoxy-4-hydroxy-5-polyprenylbenzoate <=> 2-Polyprenyl-6-methoxyphenol. 3-Methoxy-4-hydroxy-5-polyprenylbenzoate <=> 2-Polyprenyl-6-methoxyphenol + CO2 (R08772, EC 4.1.1.130). Catalysed by 4-hydroxy-3-methoxy-5-polyprenylbenzoate decarboxylase: Coq4 (4813856).
Step 5: 2-Polyprenyl-6-methoxyphenol <=> 2-Methoxy-6-all-trans-polyprenyl-1,4-benzoquinol. 2-Polyprenyl-6-methoxyphenol + 2 Reduced [2Fe-2S] ferredoxin + Oxygen + 2 H+ <=> 2-Methoxy-6-all-trans-polyprenyl-1,4-benzoquinol + 2 Oxidized [2Fe-2S] ferredoxin + H2O (R13426, EC 1.14.15.46). Catalysed by 4-hydroxy-3-polyprenylbenzoate 5-hydroxylase / 2-methoxy-6-polyprenylphenol 4-hydroxylase: Coq6.
Step 6: 2-Methoxy-6-all-trans-polyprenyl-1,4-benzoquinol <=> 5-Methoxy-2-methyl-3-(all-trans-polyprenyl)benzene-1,4-diol. S-Adenosyl-L-methionine + 2-Methoxy-6-all-trans-polyprenyl-1,4-benzoquinol <=> S-Adenosyl-L-homocysteine + 5-Methoxy-2-methyl-3-(all-trans-polyprenyl)benzene-1,4-diol (R09737, EC 2.1.1.201). Catalysed by 2-methoxy-6-polyprenyl-1,4-benzoquinol methylase: Coq5 (4814546).
Step 7: 5-Methoxy-2-methyl-3-(all-trans-polyprenyl)benzene-1,4-diol => 2-Polyprenyl-3-methyl-6-methoxy-1,4-benzoquinone. Reaction R13456. No gene is listed for this step.
Step 8: 2-Polyprenyl-3-methyl-6-methoxy-1,4-benzoquinone <=> 2-Polyprenyl-3-methyl-5-hydroxy-6-methoxy-1,4-benzoquinone. 2-Polyprenyl-3-methyl-6-methoxy-1,4-benzoquinone + NADH + Oxygen <=> 2-Polyprenyl-3-methyl-5-hydroxy-6-methoxy-1,4-benzoquinone + NAD+ + H2O (R13408, EC 1.14.13.253). Catalysed by 3-demethoxyubiquinone 3-hydroxylase (NADH): Coq7 (4815772).
Step 9: 2-Polyprenyl-3-methyl-5-hydroxy-6-methoxy-1,4-benzoquinone <=> Ubiquinone. 2-Polyprenyl-3-methyl-5-hydroxy-6-methoxy-1,4-benzoquinone + S-Adenosyl-L-methionine <=> Ubiquinone + S-Adenosyl-L-homocysteine (R08781, EC 2.1.1.64). Catalysed by polyprenyldihydroxybenzoate methyltransferase / 3-demethylubiquinol 3-O-methyltransferase: Coq3.

Malonate semialdehyde pathway, propanoyl-CoA => acetyl-CoA (module M00013, complete in this genome):
Step 1: Propanoyl-CoA <=> Propenoyl-CoA. Electron-transferring flavoprotein + Propanoyl-CoA <=> Reduced electron-transferring flavoprotein + Propenoyl-CoA (R04432, EC 1.3.8.1). Catalysed by butyryl-CoA dehydrogenase: 4802606, Arc42. Alternatively: Propanoyl-CoA + Oxygen <=> Propenoyl-CoA + Hydrogen peroxide (R12356, EC 1.3.3.6). Catalysed by acyl-CoA oxidase: ACOX1, Acox57D-d, 4816031, Acox3, 4816597, Acox57D-p.
Step 2: Propenoyl-CoA <=> 3-Hydroxypropionyl-CoA. 3-Hydroxypropionyl-CoA <=> Propenoyl-CoA + H2O (R03045, EC 4.2.1.17). Catalysed by enoyl-CoA hydratase: Echs1; enoyl-CoA hydratase / long-chain 3-hydroxyacyl-CoA dehydrogenase: Mtpalpha.
Step 3: 3-Hydroxypropionyl-CoA <=> 3-Hydroxypropanoate. 3-Hydroxypropanoate + CoA <=> 3-Hydroxypropionyl-CoA + H2O (R03158, EC 3.1.2.4). Catalysed by 3-hydroxyisobutyryl-CoA hydrolase: Hibch (4800694).
Step 4: 3-Hydroxypropanoate <=> 3-Oxopropanoate. 3-Hydroxypropanoate + NAD+ <=> 3-Oxopropanoate + NADH + H+ (R01608, EC 1.1.1.59). Catalysed by 3-hydroxyisobutyrate/3-hydroxypropionate dehydrogenase: 4803741.
Step 5: 3-Oxopropanoate <=> Acetyl-CoA. 3-Oxopropanoate + CoA + NAD+ <=> Acetyl-CoA + CO2 + NADH + H+ (R00705, EC 1.2.1.18, 1.2.1.27). Catalysed by malonate-semialdehyde dehydrogenase (acetylating) / methylmalonate-semialdehyde dehydrogenase: 4815188. Alternatively: 3-Oxopropanoate + CoA + NADP+ <=> Acetyl-CoA + CO2 + NADPH + H+ (R00706, EC 1.2.1.18). Catalysed by malonate-semialdehyde dehydrogenase (acetylating) / methylmalonate-semialdehyde dehydrogenase: 4815188.

C5 isoprenoid biosynthesis, mevalonate pathway (module M00095, complete in this genome):
Step 1: Acetyl-CoA <=> Acetoacetyl-CoA. Reaction R00238 (Acat2, Acat1, yip2, Mtpbeta), as in step 28 of module M00087.
Step 2: Acetoacetyl-CoA + Acetyl-CoA <=> (S)-3-Hydroxy-3-methylglutaryl-CoA. (S)-3-Hydroxy-3-methylglutaryl-CoA + CoA <=> Acetyl-CoA + H2O + Acetoacetyl-CoA (R01978, EC 2.3.3.10). Catalysed by hydroxymethylglutaryl-CoA synthase: Hmgs (4803801).
Step 3: (S)-3-Hydroxy-3-methylglutaryl-CoA <=> (R)-Mevalonate. (R)-Mevalonate + CoA + 2 NADP+ <=> (S)-3-Hydroxy-3-methylglutaryl-CoA + 2 NADPH + 2 H+ (R02082, EC 1.1.1.34). Catalysed by hydroxymethylglutaryl-CoA reductase (NADPH): Hmgcr (4801558).
Step 4: (R)-Mevalonate <=> (R)-5-Phosphomevalonate. ATP + (R)-Mevalonate <=> ADP + (R)-5-Phosphomevalonate (R02245, EC 2.7.1.36). Catalysed by mevalonate kinase: Mvk (6898119).
Step 5: (R)-5-Phosphomevalonate <=> (R)-5-Diphosphomevalonate. ATP + (R)-5-Phosphomevalonate <=> ADP + (R)-5-Diphosphomevalonate (R03245, EC 2.7.4.2). Catalysed by phosphomevalonate kinase: Pmvk (4818022).
Step 6: (R)-5-Diphosphomevalonate <=> Isopentenyl diphosphate. ATP + (R)-5-Diphosphomevalonate <=> ADP + Orthophosphate + Isopentenyl diphosphate + CO2 (R01121, EC 4.1.1.33). Catalysed by diphosphomevalonate decarboxylase: 26533243, 4811727.
Step 7: Isopentenyl diphosphate <=> Dimethylallyl diphosphate (R01123, EC 5.3.3.2). Catalysed by isopentenyl-diphosphate Delta-isomerase: Idi (4800858).

Pyrimidine degradation, uracil => beta-alanine, thymine => 3-aminoisobutanoate (module M00046, complete in this genome):
Step 1: Uracil <=> 5,6-Dihydrouracil. 5,6-Dihydrouracil + NADP+ <=> Uracil + NADPH + H+ (R00978, EC 1.3.1.2). Catalysed by dihydropyrimidine dehydrogenase (NADP+): su(r) (4815980).
Step 2: 5,6-Dihydrouracil <=> 3-Ureidopropionate. 5,6-Dihydrouracil + H2O <=> 3-Ureidopropionate (R02269, EC 3.5.2.2). Catalysed by dihydropyrimidinase: CRMP (4802675).
Step 3: 3-Ureidopropionate <=> beta-Alanine. 3-Ureidopropionate + H2O <=> beta-Alanine + CO2 + Ammonia (R00905, EC 3.5.1.6). Catalysed by beta-ureidopropionase: pyd3 (26532955).
Step 4: New starting compound: Thymine <=> (R)-5,6-Dihydrothymine. (R)-5,6-Dihydrothymine + NADP+ <=> Thymine + NADPH + H+ (R01415, EC 1.3.1.2). Catalysed by dihydropyrimidine dehydrogenase (NADP+): su(r).
